# Nitrogen cycle - Corynebacterium atypicum
KEGG pathway cax01310
Organism: Corynebacterium atypicum (Prokaryotes > Bacteria > Actinomycetota > Corynebacterium)
Derived from the reference map by orthology, which does not show that the pathway is active here.
Class: Pathway map

## Reactions
* Nitrite => Nitric oxide. Nitric oxide + H2O + Ferricytochrome c <=> Nitrite + Ferrocytochrome c + H+ (R00783, EC 1.7.2.1). Catalysed by nitrite reductase (NO-forming): CATYP_10065.
* Nitrite => Nitric oxide. Nitric oxide + H2O + Oxidized azurin <=> Nitrite + Reduced azurin + H+ (R00785, EC 1.7.2.1). Catalysed by nitrite reductase (NO-forming): CATYP_10065.
* Nitrate => Nitrite. Nitrite + Acceptor + H2O <=> Nitrate + Reduced acceptor (R00798, EC 1.7.99.-). Catalysed by nitrate reductase / nitrite oxidoreductase, beta subunit: narY (CATYP_06570); nitrate reductase gamma subunit: CATYP_06580.
* Nitrate => Nitrite. Nitrate + Hydroquinone <=> Nitrite + Quinone + H2O (R09497, EC 1.7.5.1). Catalysed by nitrate reductase / nitrite oxidoreductase, beta subunit: narY; nitrate reductase gamma subunit: CATYP_06580.
